1340842.3 (emmamglass/Bacterial_Pathogens_GENRE_Database): Pyruvate metabolism
Organism: Campylobacter jejuni subsp. jejuni str. RM3420
8 reactions and 8 genes.
The model file names no subsystems; reactions are grouped by the subsystem or pathway that their identifiers have in BiGG, VMH, KEGG or MetaCyc, so a group may be only a fragment of its pathway.
The model names genes by KEGG entries, such as cjn:ICDCCJ07001_782. These are probably homologs, not this organism's own genes.

1. Glyoxalase Ii (rxn33079_c), EC 3.1.2.6
   (R)-S-Lactoylglutathione + H2O <=> D-Lactate + GSH + H+  (cytosol)
   Genes: cjn:ICDCCJ07001_782 or crs:FQB35_10115

2. Acylphosphatase (rxn34196_c), EC 3.6.1.7
   Acetylphosphate + H2O => Phosphate + Acetate + H+  (cytosol)
   Genes: laca:LAC1533_1324

3. ATP:acetate adenylyltransferase (rxn32413_c), EC 6.2.1.1
   ATP + Acetate => Acetyl adenylate + PPi  (cytosol)
   Genes: cje:Cj1537c

4. Acetyl Adenylate:Coa Acetyltransferase (rxn33484_c), EC 6.2.1.1
   CoA + Acetyl adenylate <=> AMP + Acetyl-CoA + H+  (cytosol)
   Genes: cje:Cj1537c

5. (S)-Malate:(acceptor) oxidoreductase (rxn00935_c), EC 1.1.5.4
   FAD + L-Malate <=> Oxaloacetate + FADH2  (cytosol)
   Genes: cjj:CJJ81176_0416

6. 'malic' enzyme (rxn37872_c), EC 1.1.1.38, 1.1.1.39
   NAD + L-Malate <=> NADH + CO2 + Pyruvate  (cytosol)
   Genes: cje:Cj1287c

7. NTP:pyruvate O2-phosphotransferase (rxn01667_c), EC 2.7.1.40
   NTP + Pyruvate <=> NDP + Phosphoenolpyruvate + H+  (cytosol)
   Genes: cjj:CJJ81176_0415

8. ATP:pyruvate, water phosphotransferase (rxn33266_c), EC 2.7.9.2
   H2O + ATP + Pyruvate => Phosphate + AMP + Phosphoenolpyruvate + 3 H+  (cytosol)
   Genes: suo:SSU12_0855

Genes: cjn:ICDCCJ07001_782, crs:FQB35_10115, laca:LAC1533_1324, cjj:CJJ81176_0415, cje:Cj1537c, suo:SSU12_0855, cjj:CJJ81176_0416, cje:Cj1287c